Pathway: Nitrogen cycle - Pseudomonas protegens CHA0
KEGG pathway pprc01310
Organism: Pseudomonas protegens CHA0 (Prokaryotes > Bacteria > other Gammaproteobacteria > Pseudomonas)
Projected from a reference pathway through KEGG orthologs, so not all of it need apply to this organism.
Class: Pathway map

This map is essentially the same as map00910 Nitrogen metabolism, but an emphasis here is how chemical compounds are transformed as a biogeochemical cycle and how different microorganisms are involved in specific transformation processes represented by KEGG module M numbers. They include: nitrogen fixation of converting atmospheric nitrogen to ammonia by diazotrophs, such as Rhizobium and Klebsiella, nitrification or oxidation of ammonia to nitrite and nitrate by denitrifying bacteria, such as Nitrosospira, denitrification or reduction of nitrate ultimately to molecular nitrogen by denitrifying bacteria, such as Pseudomonas, dissimilatory nitrate reduction from nitrate to ammonia by many bacteria including Enterobacteria, and annamox or anaerobic ammonium oxidation for conversion of nitrite and ammonium ion directly to molecular nitrogen by certain Planctomycetota. In the nitrogen cycle, eukaryotes are involved only in the energy-consuming assimilatory nitrate reduction. More details of organism groups responsible for each transformation step can be viewed from Taxonomy mapping.

Assimilatory nitrate reduction, nitrate => ammonia (module M00531, complete in this genome)
1. Nitrate => Nitrite. Nitrite + Acceptor + H2O <=> Nitrate + Reduced acceptor (R00798, EC 1.7.99.-). Catalysed by assimilatory nitrate reductase catalytic subunit: nasA1 (PFLCHA0_c19100).
2. Nitrite => Ammonia. Ammonia + 3 NAD+ + 2 H2O <=> Nitrite + 3 NADH + 3 H+ (R00787, EC 1.7.1.4). Catalysed by nitrite reductase [NAD(P)H] small subunit: PFLCHA0_c19110; nitrite reductase [NAD(P)H] large subunit: nasD (PFLCHA0_c19120). Alternatively: Ammonia + 3 NADP+ + 2 H2O <=> Nitrite + 3 NADPH + 3 H+ (R00789, EC 1.7.1.4). Catalysed by nitrite reductase [NAD(P)H] small subunit: PFLCHA0_c19110; nitrite reductase [NAD(P)H] large subunit: nasD.

Further reactions
* Nitrite => Nitric oxide. Nitric oxide + H2O + Ferricytochrome c <=> Nitrite + Ferrocytochrome c + H+ (R00783, EC 1.7.2.1). Catalysed by nitrite reductase (NO-forming): nirK (PFLCHA0_c54550).
* Nitrite => Nitric oxide. Nitric oxide + H2O + Oxidized azurin <=> Nitrite + Reduced azurin + H+ (R00785, EC 1.7.2.1). Catalysed by nitrite reductase (NO-forming): nirK.

Modules complete in this genome
* Assimilatory nitrate reduction, nitrate => ammonia (M00531)
